Cardiolipin Biosynthesis CL(i-15:0/a-17:0/21:0/i-21:0) (SMP0368955)

Organism: Homo sapiens
Category: Metabolite Pathway / Metabolic

Description:
Cardiolipin (CL) is an important component of the inner mitochondrial membrane where it constitutes about 20% of the total lipid composition. It is essential for the optimal function of numerous enzymes that are involved in mitochondrial energy metabolism (Wikipedia). Cardiolipin biosynthesis occurs mainly in the mitochondria, but there also exists an alternative synthesis route for CDP-diacylglycerol that takes place in the endoplasmic reticulum. This second route may supplement this pathway. All membrane-localized enzymes are coloured dark green in the image. First, dihydroxyacetone phosphate (or glycerone phosphate) from glycolysis is used by the cytosolic enzyme glycerol-3-phosphate dehydrogenase [NAD(+)] to synthesize sn-glycerol 3-phosphate. Second, the mitochondrial outer membrane enzyme glycerol-3-phosphate acyltransferase esterifies an acyl-group to the sn-1 position of sn-glycerol 3-phosphate to form 1-acyl-sn-glycerol 3-phosphate (lysophosphatidic acid or LPA). Third, the enzyme 1-acyl-sn-glycerol-3-phosphate acyltransferase converts LPA into phosphatidic acid (PA or 1,2-diacyl-sn-glycerol 3-phosphate) by esterifying an acyl-group to the sn-2 position of the glycerol backbone. PA is then transferred to the inner mitochondrial membrane to continue cardiolipin synthesis. Fourth, magnesium-dependent phosphatidate cytidylyltransferase catalyzes the conversion of PA into CDP-diacylglycerol. Fifth, CDP-diacylglycerol--glycerol-3-phosphate 3-phosphatidyltransferase synthesizes phosphatidylglycerophosphate (PGP). Sixth, phosphatidylglycerophosphatase and protein-tyrosine phosphatase dephosphorylates PGP to form phosphatidylglycerol (PG). Last, cardiolipin synthase catalyzes the synthesis of cardiolipin by transferring a phosphatidyl group from a second CDP-diacylglycerol to PG. It requires a divalent metal cation cofactor.

Proteins:
Glycerol-3-phosphate dehydrogenase [NAD(+)], cytoplasmic (GPD1, P21695); 1-Acyl-sn-glycerol-3-phosphate acyltransferase epsilon (AGPAT5, Q9NUQ2); Phosphatidate cytidylyltransferase 2 (CDS2, O95674); CDP-diacylglycerol--glycerol-3-phosphate 3-phosphatidyltransferase, mitochondrial (PGS1, Q32NB8); Phosphatidylglycerophosphatase and protein-tyrosine phosphatase 1 (PTPMT1, Q8WUK0); Cardiolipin synthase (CRLS1, Q9UJA2); Glycerol-3-phosphate acyltransferase

Genes in the diagram:
GPAM

Metabolites:
Anteisoheptadecanoyl-CoA; CDP-DG(i-15:0/a-17:0); Coenzyme A; Cytidine monophosphate; Cytidine triphosphate; Dihydroxyacetone phosphate; Glycerol 3-phosphate; Hydrogen Ion; Isopentadecanoyl-CoA; LysoPA(i-15:0/0:0); NAD; NADH; PG(16:0/16:0); Phosphate; Pyrophosphate; Water

Reactions among these elements:
1. Dihydroxyacetone phosphate + NADH => Glycerol 3-phosphate + NAD; catalysed by Glycerol-3-phosphate dehydrogenase [NAD(+)], cytoplasmic (GPD1)
2. Isopentadecanoyl-CoA + Glycerol 3-phosphate => Coenzyme A + LysoPA(i-15:0/0:0); catalysed by Glycerol-3-phosphate acyltransferase

References:
PMID 16678169, PMID 21173190, PMID 22409430, PMID 16460752, PMID 24549054, PMID 7772607, PMID 14702039, PMID 17974005